Porphyrin and chlorophyll metabolism in Liquorilactobacillus capillatus DSM 19910
Subsystem of Lactobacillus capillatus DSM 19910 (Tjmoutinho/Lactobacillus), a genome-scale metabolic model of Liquorilactobacillus capillatus DSM 19910. It holds 14 reactions and 2 genes.
The model file names no subsystems; reactions are grouped by the subsystem or pathway that their identifiers have in BiGG, VMH, KEGG or MetaCyc, so a group may be only a fragment of its pathway.

reaction | equation | compartment | EC | gene rule | PMID
rxn06937_c: L-Glutamate:tRNA(Glu) ligase (AMP-forming) | ATP + L-Glutamate + tRNA-Glu → PPi + AMP + H+ + L-Glutamyl-tRNA-Glu | cytosol | 6.1.1.17, 6.1.1.24 | 1423731_._3_._peg_._358 | -
rxn00224_c: protoheme ferro-lyase (protoporphyrin-forming) | Protoporphyrin + Fe2+ ⇌ Heme + 2 H+ | cytosol | 4.99.1.1 | 1423731_._3_._peg_._1248 | -
rxn02897_c: Nicotinate-nucleotide:dimethylbenzimidazole phospho-D-ribosyltransferase | Nicotinate ribonucleotide + Dimethylbenzimidazole → H+ + Niacin + alpha-Ribazole 5'-phosphate | cytosol | 2.4.2.21 | - | -
rxn03150_c: alpha-ribazole 5-phosphate phosphatase | H2O + alpha-Ribazole 5'-phosphate → Phosphate + alpha-Ribazole | cytosol | 3.1.3.73 | - | -
rxn03538_c: Adenosylcobalamin 5'-phosphate synthase | alpha-Ribazole + Adenosylcobinamide-GDP → H+ + GMP + Calomide | cytosol | 2.7.8.26 | - | -
rxn02304_c: Protoporphyrinogen-IX:oxygen oxidoreductase | 6 H2O + 2 Protoporphyrin → 3 O2 + 2 ProtoporphyrinogenIX | cytosol | 1.3.3.4 | - | -
rxn02303_c: Coproporphyrinogen:oxygen oxidoreductase(decarboxylating) | 2 H2O + 2 CO2 + ProtoporphyrinogenIX → O2 + 2 H+ + CoproporphyrinogenIII | cytosol | 1.3.3.3 | - | -
rxn02288_c: Uroporphyrinogen-III carboxy-lyase | 4 CO2 + CoproporphyrinogenIII → 4 H+ + UroporphyrinogenIII | cytosol | 4.1.1.37 | - | -
rxn02287_c: S-Adenosyl-L-methionine:uroporphyrin-III C-methyltransferase | 2 S-Adenosyl-L-methionine + UroporphyrinogenIII → 2 S-Adenosyl-homocysteine + H+ + Precorrin 2 | cytosol | 2.1.1.107 | - | -
rxn02774_c: S-Adenosyl-L-methionine:uroporphyrin-III C-methyltransferase | NAD + Precorrin 2 → NADH + 2 H+ + Sirohydrochlorin | cytosol | 1.3.1.76 | - | -
rxn02056_c: S-Adenosyl-L-methionine:uroporphyrin-III C-methyltransferase | Sirohydrochlorin + Fe2+ → 2 H+ + Siroheme | cytosol | 4.99.1.4 | - | -
rxn05029_c: ATP:cobinamide Cobeta-adenosyltransferase | ATP + H+ + Cobinamide → Triphosphate + Adenosyl cobinamide | cytosol | 2.5.1.17 | - | -
rxn03536_c: Adenosyl cobinamide kinase | ATP + Adenosyl cobinamide → ADP + H+ + Adenosyl cobinamide phosphate | cytosol | 2.7.1.156 | - | -
rxn03537_c: Adenosyl cobinamide phosphate guanyltransferase | GTP + Adenosyl cobinamide phosphate → PPi + H+ + Adenosylcobinamide-GDP | cytosol | 2.7.7.62 | - | -

Genes: 1423731_._3_._peg_._358, 1423731_._3_._peg_._1248